Pathway: Riboflavin metabolism - Arthrobacter sp. PAMC 25486
KEGG pathway arm00740
Organism: Arthrobacter sp. PAMC 25486 (Prokaryotes > Bacteria > Actinomycetota > Arthrobacter)
Projected from a reference pathway through KEGG orthologs, so not all of it need apply to this organism.
Class: Metabolism > Metabolism of cofactors and vitamins

## Riboflavin biosynthesis, plants and bacteria, GTP => riboflavin/FMN/FAD (module M00125, partly present)
1) GTP => 2,5-Diamino-6-(5-phospho-D-ribosylamino)pyrimidin-4(3H)-one. GTP + 4 H2O <=> Formate + 2,5-Diamino-6-(5-phospho-D-ribosylamino)pyrimidin-4(3H)-one + 2 Orthophosphate (R00425, EC 3.5.4.25). Catalysed by GTP cyclohydrolase II: ART_0286; 3,4-dihydroxy 2-butanone 4-phosphate synthase / GTP cyclohydrolase II: ART_0285.
2) 2,5-Diamino-6-(5-phospho-D-ribosylamino)pyrimidin-4(3H)-one => 5-Amino-6-(5'-phosphoribosylamino)uracil. 2,5-Diamino-6-(5-phospho-D-ribosylamino)pyrimidin-4(3H)-one + H2O <=> 5-Amino-6-(5'-phosphoribosylamino)uracil + Ammonia (R03459, EC 3.5.4.26). Catalysed by diaminohydroxyphosphoribosylaminopyrimidine deaminase / 5-amino-6-(5-phosphoribosylamino)uracil reductase: ART_0283.
3) 5-Amino-6-(5'-phosphoribosylamino)uracil => 5-Amino-6-(5'-phospho-D-ribitylamino)uracil. 5-Amino-6-(5'-phospho-D-ribitylamino)uracil + NADP+ <=> 5-Amino-6-(5'-phosphoribosylamino)uracil + NADPH + H+ (R03458, EC 1.1.1.193). Catalysed by diaminohydroxyphosphoribosylaminopyrimidine deaminase / 5-amino-6-(5-phosphoribosylamino)uracil reductase: ART_0283.
4) 5-Amino-6-(5'-phospho-D-ribitylamino)uracil => 5-Amino-6-(1-D-ribitylamino)uracil. Reaction R07280. No gene is listed for this step.
5) New starting compound: D-Ribulose 5-phosphate => L-3,4-Dihydroxybutan-2-one 4-phosphate. D-Ribulose 5-phosphate <=> L-3,4-Dihydroxybutan-2-one 4-phosphate + Formate (R07281, EC 4.1.99.12). Catalysed by 3,4-dihydroxy 2-butanone 4-phosphate synthase: ART_0285.
6) 5-Amino-6-(1-D-ribitylamino)uracil + L-3,4-Dihydroxybutan-2-one 4-phosphate => 6,7-Dimethyl-8-(D-ribityl)lumazine. 5-Amino-6-(1-D-ribitylamino)uracil + L-3,4-Dihydroxybutan-2-one 4-phosphate <=> 6,7-Dimethyl-8-(D-ribityl)lumazine + 2 H2O + Orthophosphate (R04457, EC 2.5.1.78). Catalysed by 6,7-dimethyl-8-ribityllumazine synthase: ART_0287.
7) 6,7-Dimethyl-8-(D-ribityl)lumazine => Riboflavin. 2 6,7-Dimethyl-8-(D-ribityl)lumazine <=> Riboflavin + 5-Amino-6-(1-D-ribitylamino)uracil (R00066, EC 2.5.1.9). Catalysed by riboflavin synthase: ART_0284.
8) Riboflavin => FMN. ATP + Riboflavin <=> ADP + FMN (R00549, EC 2.7.1.26). Catalysed by riboflavin kinase / FMN adenylyltransferase: ART_4268.
9) FMN => FAD. ATP + FMN <=> Diphosphate + FAD (R00161, EC 2.7.7.2). Catalysed by riboflavin kinase / FMN adenylyltransferase: ART_4268.

## Further reactions
  FMN => Reduced FMN. Reduced FMN + NADP+ <=> FMN + NADPH + H+ (R05706, EC 1.5.1.38). Catalysed by FMN reductase: ART_3790.
